Generic genome-scale metabolic model of Homo sapiens (QuantitativeBiology/ai-hackathon-humangem): genome-scale metabolic model of Homo sapiens
File medium-d0e035ed57ac2896_human2-2.1.1_P1.xml.gz in the GitHub repository QuantitativeBiology/ai-hackathon-humangem.
note: Genome-scale metabolic models are valuable tools to study metabolism and provide a scaffold for the integrative analysis of omics data. This is the latest version of Human-GEM, which is a genome-scale metabolic model of a generic human cell. The objective of Human-GEM is to serve as a community model for enabling integrative and mechanistic studies of human metabolism.
release_status: release candidate (P1 per D11; built before T1)
model_id: medium-d0e035ed57ac2896
medium: M2(f=1) RPMI+alanine
medium_source_tier: attribution:3
git_commit: b200324e1cd2eb5a760e6213f188eb33fa0dc7ac
input_shas: {"data/Human-GEM-main/data/metabolicTasks/metabolicTasks_Essential.txt": "d0c58503fc44d1eb49ea1b89f4cc90930a06bcd2c3972083c0986cfb126a0f18", "data/Human-GEM-main/model/Human-GEM.xml": "dc0efd8009a8b680bde7040440f2e3592027dd118833445092ebd8d7bc425ddf", "data/depmap/Model.csv": "65eb1895800e71a963a3ab56e5d08c8d006cb0d9e7aa68f7e34a3810a2a3cbc7", "results/m6/scores/line_assignment.tsv": "ab0faa7b5b4e8f2638fa814d20a967f53edde7b82baa792d1dd3f9807e734858", "results/m6/scores/w3_mev.tsv": "4fe6bb5a8dc5f4cb22319287ccb9749cf267674bc22f215240058f236331fefd", "results/m6/sweeps/catalog.tsv": "c7b906bf2b31340fcab1f5ac0510a2916bcaadc822383a0125911048721d9cb2", "results/m6/sweeps/ratio_r_human2.parquet": "6567160983d0f6d86eb3b365be7ac9278f868fe0e1959ccd040577d82a47753c", "results/w2/controls/line_sweeps.tsv": "404018a7ec576e3dcb1d0467f758dcf9653715e286636c5ee5119f5cb21af42e", "results/w2/floor/floor.tsv": "7f6f44ddbd1d82944560d7815f520bc904d41430d945d34d412e8da72434a4b2", "results/w2/floor/floor_mult.tsv": "c691d206f1c1b33ed5668b3e82b1ea71f10eee5f9927e2a7127300d4fbbc5e7b", "results/w2/floor/requirements.tsv": "8365032f180e4dd050ceeca50abae69f7211da5d52f5decb56c40dba2f5b74cc", "results/w2/ko/ratio_r_human2.parquet": "53b606cb2bd24f6e239e886a8858934c69a5f99b004541404db401fe423ae4a9", "results/w2/media_library/compositions.tsv": "1ae56834254ba1991d25461e1d950962e00f6cd23a5f2ce0c72832d2b2cd8326", "results/w2/media_library/exchange_map.tsv": "b38111abb246e55955b4ca6b65869a3d8e0d84136
repaired_reactions: none (generic parent; no context family, nothing pruned or re-opened)

The model has 12748 reactions, 8374 metabolites and 2870 genes. Metabolites by compartment: cytosol 3298, extracellular 1654, endoplasmic reticulum 968, mitochondria 931, peroxisome 502, lysosome 449, Golgi apparatus 358, nucleus 212, inner mitochondria 2.

Subsystems (reactions, genes):
- Transport reactions: 4018, 538
- Exchange/demand reactions: 1652, 0
- Drug metabolism: 572, 54
- Fatty acid oxidation: 437, 70
- Peptide metabolism: 251, 6
- Bile acid biosynthesis: 233, 87
- Formation and hydrolysis of cholesterol esters: 179, 4
- Leukotriene metabolism: 170, 180
- Isolated: 155, 509
- Phenylalanine, tyrosine and tryptophan biosynthesis: 155, 120
- Xenobiotics metabolism: 155, 106
- Arachidonic acid metabolism: 138, 105
- Carnitine shuttle (endoplasmic reticular): 131, 6
- Nucleotide metabolism: 125, 148
- Sphingolipid metabolism: 125, 118
- Carnitine shuttle (mitochondrial): 112, 7
- Purine metabolism: 109, 130
- Glycerophospholipid metabolism: 103, 108
- Arginine and proline metabolism: 98, 56
- N-glycan metabolism: 95, 69
- Retinol metabolism: 94, 122
- Inositol phosphate metabolism: 93, 99
- Steroid metabolism: 90, 62
- Miscellaneous: 81, 104
- Tyrosine metabolism: 77, 50
- Glycerolipid metabolism: 76, 64
- Keratan sulfate degradation: 76, 13
- Pyrimidine metabolism: 76, 63
- Fatty acid biosynthesis: 75, 26
- Omega-3 fatty acid metabolism: 74, 52
- Acyl-CoA hydrolysis: 68, 9
- Fatty acid activation (cytosolic): 67, 14
- Prostaglandin biosynthesis: 67, 48
- Estrogen metabolism: 66, 65
- Folate metabolism: 64, 18
- Glycine, serine and threonine metabolism: 60, 57
- Eicosanoid metabolism: 59, 41
- Omega-6 fatty acid metabolism: 59, 38
- Keratan sulfate biosynthesis: 59, 21
- Carnitine shuttle (cytosolic): 57, 3
- Beta oxidation of even-chain fatty acids (mitochondrial): 57, 15
- Fatty acid activation (endoplasmic reticular): 55, 10
- Cholesterol metabolism: 53, 30
- Valine, leucine, and isoleucine metabolism: 52, 57
- Glycosphingolipid biosynthesis-lacto and neolacto series: 51, 27
- Pool reactions: 48, 11
- Beta oxidation of even-chain fatty acids (peroxisomal): 48, 10
- Cysteine and methionine metabolism: 46, 42
- Blood group biosynthesis: 45, 20
- Chondroitin / heparan sulfate biosynthesis: 45, 43
- Chondroitin sulfate degradation: 44, 16
- Fatty acid metabolism: 44, 10
- Vitamin E metabolism: 43, 81
- Glycolysis / Gluconeogenesis: 43, 69
- Lysine metabolism: 42, 50
- Alanine, aspartate and glutamate metabolism: 42, 35
- Starch and sucrose metabolism: 38, 28
- Beta oxidation of odd-chain fatty acids (mitochondrial): 38, 11
- Beta oxidation of unsaturated fatty acids (n-9) (peroxisomal): 38, 9
- Amino sugar and nucleotide sugar metabolism: 38, 31
- Glycosphingolipid biosynthesis-ganglio series: 37, 25
- Nicotinate and nicotinamide metabolism: 36, 43
- Androgen metabolism: 36, 22
- Linoleate metabolism: 35, 59
- Protein degradation: 35, 18
- Tricarboxylic acid cycle and glyoxylate/dicarboxylate metabolism: 34, 44
- Bile acid recycling: 33, 16
- Pyruvate metabolism: 32, 44
- Fatty acid biosynthesis (even-chain): 32, 6
- Fatty acid biosynthesis (unsaturated): 32, 15
- Glycosylphosphatidylinositol (GPI)-anchor biosynthesis: 31, 27
- Heparan sulfate degradation: 30, 13
- Fatty acid biosynthesis (odd-chain): 29, 1
- Porphyrin metabolism: 28, 22
- Cholesterol biosynthesis 1 (Bloch pathway): 27, 19
- Biopterin metabolism: 27, 12
- Vitamin D metabolism: 26, 8
- Pentose phosphate pathway: 26, 25
- Propanoate metabolism: 25, 31
- Glycosphingolipid metabolism: 25, 60
- Pantothenate and CoA metabolism: 25, 13
- Protein assembly: 24, 13
- Fructose and mannose metabolism: 23, 27
- Metabolism of other amino acids: 23, 27
- Beta oxidation of poly-unsaturated fatty acids (mitochondrial): 22, 8
- Beta oxidation of unsaturated fatty acids (n-9) (mitochondrial): 21, 12
- Aminoacyl-tRNA biosynthesis: 21, 21
- Acylglycerides metabolism: 20, 37
- Phosphatidylinositol phosphate metabolism: 20, 21
- Fatty acid elongation (even-chain): 20, 15
- Beta oxidation of phytanic acid (peroxisomal): 20, 14
- Histidine metabolism: 20, 43
- Serotonin and melatonin biosynthesis: 20, 41
- Galactose metabolism: 19, 22
- O-glycan metabolism: 19, 31
- Terpenoid backbone biosynthesis: 18, 15
- Beta oxidation of di-unsaturated fatty acids (n-6) (peroxisomal): 18, 10
- Beta oxidation of di-unsaturated fatty acids (n-6) (mitochondrial): 18, 13
- Artificial reactions: 17, 0
- Tryptophan metabolism: 17, 21
- Beta oxidation of unsaturated fatty acids (n-7) (mitochondrial): 17, 12
- Glutathione metabolism: 17, 32
- Beta-alanine metabolism: 16, 18
- Ether lipid metabolism: 16, 42
- Cholesterol biosynthesis 3 (Kandustch-Russell pathway): 16, 9
- Pentose and glucuronate interconversions: 16, 10
- Ascorbate and aldarate metabolism: 15, 10
- Sulfur metabolism: 14, 25
- Beta oxidation of branched-chain fatty acids (mitochondrial): 13, 9
- Biotin metabolism: 12, 2
- Butanoate metabolism: 12, 16
- Fatty acid elongation (odd-chain): 12, 15
- Fatty acid desaturation (even-chain): 12, 5
- Dietary fiber binding: 12, 0
- Glycosphingolipid biosynthesis-globo series: 11, 14
- Glucocorticoid biosynthesis: 11, 8
- Vitamin B6 metabolism: 11, 7
- Ubiquinone synthesis: 10, 3
- Vitamin A metabolism: 10, 7
- ROS detoxification: 10, 4
- Oxidative phosphorylation: 10, 101
- C5-branched dibasic acid metabolism: 9, 6
- Carnitine shuttle (peroxisomal): 8, 6
- Beta oxidation of unsaturated fatty acids (n-7) (peroxisomal): 8, 9
- Protein modification: 8, 8
- Thiamine metabolism: 7, 6
- Riboflavin metabolism: 7, 9
- Phenylalanine metabolism: 6, 3
- Lipoic acid metabolism: 5, 11
- Cholesterol biosynthesis 2: 4, 3
- Ubiquinone and other terpenoid-quinone biosynthesis: 4, 1
- Heme degradation: 3, 3
- Vitamin B12 metabolism: 3, 2
- Alkaloids biosynthesis: 2, 0
- Vitamin C metabolism: 2, 3
- Fatty acid desaturation (odd-chain): 2, 2
- Vitamin B2 metabolism: 2, 2
- Hippurate metabolism: 2, 0
- octane oxidation: 2, 3
- Toluene degradation: 2, 1
- Insect hormone biosynthesis: 2, 1
- Urea cycle: 1, 0
- Beta oxidation of odd-chain fatty acids (peroxisomal): 1, 0
- Glyoxylate and dicarboxylate metabolism: 1, 2
- Triacylglycerol synthesis: 1, 0
- Fatty acid degradation: 1, 1

Biomass reaction alanine to biomass conversion: alanine [cytosol] + arginine [cytosol] + asparagine [cytosol] + aspartate [cytosol] + cholesterol [cytosol] + cholesterol-ester pool [endoplasmic reticulum] + CL pool [cytosol] + cofactors and vitamins [cytosol] + cysteine [cytosol] + DNA [nucleus] + DNA-5-methylcytosine [nucleus] + glutamate [cytosol] + glutamine [cytosol] + glycine [cytosol] + histidine [cytosol] + isoleucine [cytosol] + leucine [cytosol] + lipid droplet [cytosol] + lysine [cytosol] + methionine [cytosol] + phenylalanine [cytosol] + phosphatidate-LD-TAG pool [cytosol] + PI pool [cytosol] + proline [cytosol] + RNA [cytosol] + serine [cytosol] + SM pool [cytosol] + threonine [cytosol] + tryptophan [cytosol] + tyrosine [cytosol] + valine [cytosol] + glycogen [cytosol] => biomass [cytosol]

Biomass reaction Generic Human Biomass Reaction: 0.505626 alanine [cytosol] + 0.35926 arginine [cytosol] + 0.279425 asparagine [cytosol] + 0.352607 aspartate [cytosol] + 20.7045 ATP [cytosol] + 0.020401 cholesterol [cytosol] + 0.011658 CL pool [cytosol] + 0.039036 CTP [cytosol] + 0.046571 cysteine [cytosol] + 0.013183 dATP [nucleus] + 0.009442 dCTP [nucleus] + 0.009898 dGTP [nucleus] + 0.013091 dTTP [nucleus] + 0.275194 glucose-6-phosphate [cytosol] + 0.385872 glutamate [cytosol] + 0.325996 glutamine [cytosol] + 0.538891 glycine [cytosol] + 0.036117 GTP [cytosol] + 20.6508 H2O [cytosol] + 0.126406 histidine [cytosol] + 0.286078 isoleucine [cytosol] + 0.545544 leucine [cytosol] + 0.592114 lysine [cytosol] + 0.153018 methionine [cytosol] + 0.154463 PC-LD pool [cytosol] + 0.055374 PE-LD pool [cytosol] + 0.002914 PG-CL pool [cytosol] + 0.259466 phenylalanine [cytosol] + 0.023315 PI pool [cytosol] + 0.412484 proline [cytosol] + 0.005829 PS-LD pool [cytosol] + 0.392525 serine [cytosol] + 0.017486 SM pool [cytosol] + 0.31269 threonine [cytosol] + 0.013306 tryptophan [cytosol] + 0.159671 tyrosine [cytosol] + 0.053446 UTP [cytosol] + 0.352607 valine [cytosol] => 20.6508 ADP [cytosol] + 20.6508 H+ [cytosol] + 20.6508 Pi [cytosol] + biomass [cytosol]